One subsystem of Caulobacter crescentus CB15 SEED model (ModelSEED/ProjectNotebooks), a genome-scale metabolic model of Caulobacter vibrioides CB15: 8 reactions and 12 genes.

- ATP + CoA + H+ + Palmitate -> PPi + AMP + Palmitoyl-CoA in the cytosol. Palmitate:CoA ligase (AMP-forming) (EC 6.2.1.3), encoded by peg.1161 or peg.1314 or peg.1789 or peg.3162 or peg.962.
- Acetyl-CoA + Myristoyl-CoA <-> CoA + 3-Oxopalmitoyl-CoA in the cytosol. myristoyl-CoA:acetylCoA C-myristoyltransferase (EC 2.3.1.16), encoded by peg.264 or peg.3436 or peg.509 or peg.76 or peg.776 or peg.891.
- Acetyl-CoA + Hexanoyl-CoA <-> CoA + 3-Oxooctanoyl-CoA in the cytosol. Hexanoyl-CoA:acetyl-CoA C-acyltransferase (EC 2.3.1.16), encoded by peg.264 or peg.3436 or peg.509 or peg.76 or peg.776 or peg.891.
- Acetyl-CoA + Butyryl-CoA <-> CoA + 3-Oxohexanoyl-CoA in the cytosol. Acetyl-CoA:acetyl-CoA C-acetyltransferase (EC 2.3.1.9), encoded by peg.1107 or peg.264 or peg.3436 or peg.509 or peg.76 or peg.776 or peg.891.
- Acetyl-CoA + Decanoyl-CoA <-> CoA + 3-Oxododecanoyl-CoA in the cytosol. Decanoyl-CoA:acetyl-CoA C-acyltransferase (EC 2.3.1.16), encoded by peg.264 or peg.3436 or peg.509 or peg.76 or peg.776 or peg.891.
- Acetyl-CoA + Lauroyl-CoA <-> CoA + 3-Oxotetradecanoyl-CoA in the cytosol. Lauroyl-CoA:acetyl-CoA C-acyltransferase (EC 2.3.1.16), encoded by peg.264 or peg.3436 or peg.509 or peg.76 or peg.776 or peg.891.
- 2 Acetyl-CoA <-> CoA + Acetoacetyl-CoA in the cytosol. Acetyl-CoA:acetyl-CoA C-acetyltransferase (EC 2.3.1.9), encoded by peg.1107 or peg.264 or peg.3436 or peg.509 or peg.76 or peg.776 or peg.891.
- Acetyl-CoA + Octanoyl-CoA <-> CoA + 3-Oxodecanoyl-CoA in the cytosol. Octanoyl-CoA:acetyl-CoA C-acyltransferase (EC 2.3.1.16), encoded by peg.264 or peg.3436 or peg.509 or peg.76 or peg.776 or peg.891.

Subsystem: n-Phenylalkanoic acid degradation